A KEGG organism pathway
Organism: Francisella philomiragia O#319-029 (Prokaryotes > Bacteria > other Gammaproteobacteria > Francisella)
The steps and any description are KEGG's general ones. This genome's genes are matched to them by orthology.

## Reaction sequence 1
1) Pyruvate => (S)-2-Acetolactate. (S)-2-Acetolactate + CO2 <=> 2 Pyruvate (R00226, EC 2.2.1.6). Catalysed by acetolactate synthase I/II/III large subunit: BF30_1585, ilvB (BF30_1820); acetolactate synthase I/III small subunit: BF30_1821.
2) (S)-2-Acetolactate <=> 3-Hydroxy-3-methyl-2-oxobutanoic acid (R05071, EC 1.1.1.86). Catalysed by ketol-acid reductoisomerase: ilvC (BF30_1822).
3) 3-Hydroxy-3-methyl-2-oxobutanoic acid => (R)-2,3-Dihydroxy-3-methylbutanoate. (R)-2,3-Dihydroxy-3-methylbutanoate + NADP+ <=> 3-Hydroxy-3-methyl-2-oxobutanoic acid + NADPH + H+ (R04440, EC 1.1.1.86). Catalysed by ketol-acid reductoisomerase: ilvC.
Alternative to steps 2-3: (S)-2-Acetolactate => (R)-2,3-Dihydroxy-3-methylbutanoate. (R)-2,3-Dihydroxy-3-methylbutanoate + NADP+ <=> (S)-2-Acetolactate + NADPH + H+ (R04439, EC 1.1.1.86). Catalysed by ketol-acid reductoisomerase: ilvC.
4) (R)-2,3-Dihydroxy-3-methylbutanoate => 3-Methyl-2-oxobutanoic acid. (R)-2,3-Dihydroxy-3-methylbutanoate <=> 3-Methyl-2-oxobutanoic acid + H2O (R04441, EC 4.2.1.9). Catalysed by dihydroxy-acid dehydratase: ilvD (BF30_1819).
5) 3-Methyl-2-oxobutanoic acid <=> L-Valine. L-Valine + 2-Oxoglutarate <=> 3-Methyl-2-oxobutanoic acid + L-Glutamate (R01214, EC 2.6.1.42). Catalysed by branched-chain amino acid aminotransferase: ilvE (BF30_978).
6) New starting compound: 2-Oxobutanoate => (S)-2-Aceto-2-hydroxybutanoate. Pyruvate + 2-Oxobutanoate <=> (S)-2-Aceto-2-hydroxybutanoate + CO2 (R08648, EC 2.2.1.6). Catalysed by acetolactate synthase I/II/III large subunit: BF30_1585, ilvB; acetolactate synthase I/III small subunit: BF30_1821.
7) (S)-2-Aceto-2-hydroxybutanoate <=> (R)-3-Hydroxy-3-methyl-2-oxopentanoate (R05069, EC 1.1.1.86). Catalysed by ketol-acid reductoisomerase: ilvC.
8) (R)-3-Hydroxy-3-methyl-2-oxopentanoate => (R)-2,3-Dihydroxy-3-methylpentanoate. (R)-2,3-Dihydroxy-3-methylpentanoate + NADP+ <=> (R)-3-Hydroxy-3-methyl-2-oxopentanoate + NADPH + H+ (R05068, EC 1.1.1.86). Catalysed by ketol-acid reductoisomerase: ilvC.
9) (R)-2,3-Dihydroxy-3-methylpentanoate => (S)-3-Methyl-2-oxopentanoic acid. (R)-2,3-Dihydroxy-3-methylpentanoate <=> (S)-3-Methyl-2-oxopentanoic acid + H2O (R05070, EC 4.2.1.9). Catalysed by dihydroxy-acid dehydratase: ilvD.
10) (S)-3-Methyl-2-oxopentanoic acid <=> L-Isoleucine. L-Isoleucine + 2-Oxoglutarate <=> (S)-3-Methyl-2-oxopentanoic acid + L-Glutamate (R02199, EC 2.6.1.42). Catalysed by branched-chain amino acid aminotransferase: ilvE.

## Reaction sequence 2
1) 5-Phospho-alpha-D-ribose 1-diphosphate => 1-(5-Phospho-D-ribosyl)-ATP. 1-(5-Phospho-D-ribosyl)-ATP + Diphosphate <=> ATP + 5-Phospho-alpha-D-ribose 1-diphosphate (R01071, EC 2.4.2.17). Catalysed by ATP phosphoribosyltransferase: hisG (BF30_240).
2) 1-(5-Phospho-D-ribosyl)-ATP => Phosphoribosyl-AMP. 1-(5-Phospho-D-ribosyl)-ATP + H2O <=> Phosphoribosyl-AMP + Diphosphate (R04035, EC 3.6.1.31). Catalysed by phosphoribosyl-AMP cyclohydrolase / phosphoribosyl-ATP pyrophosphohydrolase: hisE (BF30_233).
3) Phosphoribosyl-AMP => 5-(5-Phospho-D-ribosylaminoformimino)-1-(5-phosphoribosyl)-imidazole-4-carboxamide. Phosphoribosyl-AMP + H2O <=> 5-(5-Phospho-D-ribosylaminoformimino)-1-(5-phosphoribosyl)-imidazole-4-carboxamide (R04037, EC 3.5.4.19). Catalysed by phosphoribosyl-AMP cyclohydrolase / phosphoribosyl-ATP pyrophosphohydrolase: hisE.
4) 5-(5-Phospho-D-ribosylaminoformimino)-1-(5-phosphoribosyl)-imidazole-4-carboxamide <=> N-(5'-Phospho-D-1'-ribulosylformimino)-5-amino-1-(5''-phospho-D-ribosyl)-4-imidazolecarboxamide (R04640, EC 5.3.1.16). Catalysed by phosphoribosylformimino-5-aminoimidazole carboxamide ribotide isomerase: hisA (BF30_235).
5) N-(5'-Phospho-D-1'-ribulosylformimino)-5-amino-1-(5''-phospho-D-ribosyl)-4-imidazolecarboxamide => D-erythro-1-(Imidazol-4-yl)glycerol 3-phosphate. N-(5'-Phospho-D-1'-ribulosylformimino)-5-amino-1-(5''-phospho-D-ribosyl)-4-imidazolecarboxamide + L-Glutamine <=> D-erythro-1-(Imidazol-4-yl)glycerol 3-phosphate + 1-(5'-Phosphoribosyl)-5-amino-4-imidazolecarboxamide + L-Glutamate (R04558, EC 4.3.2.10). Catalysed by imidazole glycerol-phosphate synthase subunit HisF: hisF (BF30_234); imidazole glycerol-phosphate synthase subunit HisH: hisH (BF30_236).
6) D-erythro-1-(Imidazol-4-yl)glycerol 3-phosphate => 3-(Imidazol-4-yl)-2-oxopropyl phosphate. D-erythro-1-(Imidazol-4-yl)glycerol 3-phosphate <=> 3-(Imidazol-4-yl)-2-oxopropyl phosphate + H2O (R03457, EC 4.2.1.19). Catalysed by imidazoleglycerol-phosphate dehydratase / histidinol-phosphatase: hisB (BF30_237).
7) 3-(Imidazol-4-yl)-2-oxopropyl phosphate => L-Histidinol phosphate. L-Histidinol phosphate + 2-Oxoglutarate <=> 3-(Imidazol-4-yl)-2-oxopropyl phosphate + L-Glutamate (R03243, EC 2.6.1.9). Catalysed by histidinol-phosphate aminotransferase: hisC (BF30_238).
8) L-Histidinol phosphate => L-Histidinol. L-Histidinol phosphate + H2O <=> L-Histidinol + Orthophosphate (R03013, EC 3.1.3.15). Catalysed by imidazoleglycerol-phosphate dehydratase / histidinol-phosphatase: hisB.
9) L-Histidinol => L-Histidinal. L-Histidinol + NAD+ <=> L-Histidinal + NADH + H+ (R03012, EC 1.1.1.23). Catalysed by histidinol dehydrogenase: hisD (BF30_239).
10) L-Histidinal => L-Histidine. L-Histidinal + H2O + NAD+ <=> L-Histidine + NADH + H+ (R01163, EC 1.1.1.23). Catalysed by histidinol dehydrogenase: hisD.

## Reaction sequence 3
1) Phosphoenolpyruvate + D-Erythrose 4-phosphate => 2-Dehydro-3-deoxy-D-arabino-heptonate 7-phosphate. Phosphoenolpyruvate + D-Erythrose 4-phosphate + H2O <=> 2-Dehydro-3-deoxy-D-arabino-heptonate 7-phosphate + Orthophosphate (R01826, EC 2.5.1.54). Catalysed by 3-deoxy-7-phosphoheptulonate synthase: BF30_26.
2) 2-Dehydro-3-deoxy-D-arabino-heptonate 7-phosphate => 3-Dehydroquinate. 2-Dehydro-3-deoxy-D-arabino-heptonate 7-phosphate <=> 3-Dehydroquinate + Orthophosphate (R03083, EC 4.2.3.4). Catalysed by 3-dehydroquinate synthase: aroB (BF30_174).
3) 3-Dehydroquinate => 3-Dehydroshikimate. 3-Dehydroquinate <=> 3-Dehydroshikimate + H2O (R03084, EC 4.2.1.10). Catalysed by 3-dehydroquinate dehydratase II: aroQ (BF30_450).
4) 3-Dehydroshikimate => Shikimate. Shikimate + NADP+ <=> 3-Dehydroshikimate + NADPH + H+ (R02413, EC 1.1.1.25). Catalysed by shikimate dehydrogenase: aroE (BF30_965).
5) Shikimate => Shikimate 3-phosphate. ATP + Shikimate <=> ADP + Shikimate 3-phosphate (R02412, EC 2.7.1.71). Catalysed by shikimate kinase: aroK (BF30_175).
6) Shikimate 3-phosphate => 5-O-(1-Carboxyvinyl)-3-phosphoshikimate. Phosphoenolpyruvate + Shikimate 3-phosphate <=> Orthophosphate + 5-O-(1-Carboxyvinyl)-3-phosphoshikimate (R03460, EC 2.5.1.19). Catalysed by 3-phosphoshikimate 1-carboxyvinyltransferase: aroA (BF30_1788).
7) 5-O-(1-Carboxyvinyl)-3-phosphoshikimate => Chorismate. 5-O-(1-Carboxyvinyl)-3-phosphoshikimate <=> Chorismate + Orthophosphate (R01714, EC 4.2.3.5). Catalysed by chorismate synthase: aroC (BF30_628).

## Reaction sequence 4
1) Chorismate => Anthranilate. Chorismate + Ammonia <=> Anthranilate + Pyruvate + H2O (R00985, EC 4.1.3.27). Catalysed by anthranilate synthase component I: trpE (BF30_1056); anthranilate synthase component II: trpG (BF30_1055), BF30_47. Alternatively: Chorismate + L-Glutamine <=> Anthranilate + Pyruvate + L-Glutamate (R00986, EC 4.1.3.27). Catalysed by anthranilate synthase component I: trpE; anthranilate synthase component II: trpG, BF30_47.
2) Anthranilate => N-(5-Phospho-D-ribosyl)anthranilate. N-(5-Phospho-D-ribosyl)anthranilate + Diphosphate <=> Anthranilate + 5-Phospho-alpha-D-ribose 1-diphosphate (R01073, EC 2.4.2.18). Catalysed by anthranilate phosphoribosyltransferase: trpD (BF30_1054).
3) N-(5-Phospho-D-ribosyl)anthranilate <=> 1-(2-Carboxyphenylamino)-1-deoxy-D-ribulose 5-phosphate (R03509, EC 5.3.1.24). Catalysed by indole-3-glycerol phosphate synthase / phosphoribosylanthranilate isomerase: BF30_1051.
4) 1-(2-Carboxyphenylamino)-1-deoxy-D-ribulose 5-phosphate => Indoleglycerol phosphate. 1-(2-Carboxyphenylamino)-1-deoxy-D-ribulose 5-phosphate <=> Indoleglycerol phosphate + CO2 + H2O (R03508, EC 4.1.1.48). Catalysed by indole-3-glycerol phosphate synthase / phosphoribosylanthranilate isomerase: BF30_1051.
5) Indoleglycerol phosphate => L-Tryptophan. L-Serine + Indoleglycerol phosphate <=> L-Tryptophan + D-Glyceraldehyde 3-phosphate + H2O (R02722, EC 4.2.1.20). Catalysed by tryptophan synthase alpha chain: trpA (BF30_1087); tryptophan synthase beta chain: trpB (BF30_1089).

## Reaction sequence 5
1) Glycerone phosphate <=> D-Glyceraldehyde 3-phosphate. D-Glyceraldehyde 3-phosphate <=> Glycerone phosphate (R01015, EC 5.3.1.1). Catalysed by triosephosphate isomerase (TIM): tpiA (BF30_1208).
2) D-Glyceraldehyde 3-phosphate <=> 3-Phospho-D-glyceroyl phosphate. D-Glyceraldehyde 3-phosphate + Orthophosphate + NAD+ <=> 3-Phospho-D-glyceroyl phosphate + NADH + H+ (R01061, EC 1.2.1.12). Catalysed by glyceraldehyde 3-phosphate dehydrogenase (phosphorylating): gap (BF30_1611).
3) 3-Phospho-D-glyceroyl phosphate <=> 3-Phospho-D-glycerate. ATP + 3-Phospho-D-glycerate <=> ADP + 3-Phospho-D-glyceroyl phosphate (R01512, EC 2.7.2.3). Catalysed by phosphoglycerate kinase: BF30_1612.
4) 3-Phospho-D-glycerate <=> 2-Phospho-D-glycerate. 2-Phospho-D-glycerate <=> 3-Phospho-D-glycerate (R01518, EC 5.4.2.12). Catalysed by 2,3-bisphosphoglycerate-independent phosphoglycerate mutase: gpmI (BF30_347).
5) 2-Phospho-D-glycerate <=> Phosphoenolpyruvate. 2-Phospho-D-glycerate <=> Phosphoenolpyruvate + H2O (R00658, EC 4.2.1.11). Catalysed by enolase 1/2/3: eno (BF30_165), eno (BF30_395).
6) Phosphoenolpyruvate => Pyruvate. ATP + Pyruvate <=> ADP + Phosphoenolpyruvate (R00200, EC 2.7.1.40). Catalysed by pyruvate kinase: pyk (BF30_1613).

## Reaction sequence 6
1) L-Aspartate => 4-Phospho-L-aspartate. ATP + L-Aspartate <=> ADP + 4-Phospho-L-aspartate (R00480, EC 2.7.2.4). Catalysed by aspartate kinase: BF30_1098, BF30_1156; bifunctional aspartokinase / homoserine dehydrogenase 1: BF30_489.
2) 4-Phospho-L-aspartate => L-Aspartate 4-semialdehyde. L-Aspartate 4-semialdehyde + Orthophosphate + NADP+ <=> 4-Phospho-L-aspartate + NADPH + H+ (R02291, EC 1.2.1.11). Catalysed by aspartate-semialdehyde dehydrogenase: asd (BF30_490).
3) L-Aspartate 4-semialdehyde => L-Homoserine. L-Homoserine + NAD+ <=> L-Aspartate 4-semialdehyde + NADH + H+ (R01773, EC 1.1.1.3). Catalysed by bifunctional aspartokinase / homoserine dehydrogenase 1: BF30_489. Alternatively: L-Homoserine + NADP+ <=> L-Aspartate 4-semialdehyde + NADPH + H+ (R01775, EC 1.1.1.3). Catalysed by bifunctional aspartokinase / homoserine dehydrogenase 1: BF30_489.
4) L-Homoserine => O-Phospho-L-homoserine. ATP + L-Homoserine <=> ADP + O-Phospho-L-homoserine (R01771, EC 2.7.1.39). Catalysed by homoserine kinase: thrB (BF30_488).
5) O-Phospho-L-homoserine => L-Threonine. O-Phospho-L-homoserine + H2O <=> L-Threonine + Orthophosphate (R01466, EC 4.2.3.1). Catalysed by threonine synthase: thrC (BF30_1818), thrC (BF30_487).

## Reaction sequence 7
1) D-Fructose 6-phosphate + D-Glyceraldehyde 3-phosphate <=> D-Erythrose 4-phosphate + D-Xylulose 5-phosphate (R01067, EC 2.2.1.1). Catalysed by transketolase: tkt (BF30_1610).
2) D-Erythrose 4-phosphate + D-Fructose 6-phosphate <=> Sedoheptulose 7-phosphate + D-Glyceraldehyde 3-phosphate. Sedoheptulose 7-phosphate + D-Glyceraldehyde 3-phosphate <=> D-Erythrose 4-phosphate + D-Fructose 6-phosphate (R08575, EC 2.2.1.2). Catalysed by transaldolase: tal (BF30_1956).
3) Sedoheptulose 7-phosphate + D-Glyceraldehyde 3-phosphate <=> D-Ribose 5-phosphate + D-Xylulose 5-phosphate (R01641, EC 2.2.1.1). Catalysed by transketolase: tkt.
4) D-Xylulose 5-phosphate <=> D-Ribulose 5-phosphate. D-Ribulose 5-phosphate <=> D-Xylulose 5-phosphate (R01529, EC 5.1.3.1). Catalysed by ribulose-phosphate 3-epimerase: rpe (BF30_1731).
5) D-Ribulose 5-phosphate <=> D-Ribose 5-phosphate. D-Ribose 5-phosphate <=> D-Ribulose 5-phosphate (R01056, EC 5.3.1.6). Catalysed by ribose 5-phosphate isomerase A: rpiA (BF30_276).

## Reaction sequence 8
1) 3-Phospho-D-glycerate <=> 3-Phosphonooxypyruvate. 3-Phospho-D-glycerate + NAD+ <=> 3-Phosphonooxypyruvate + NADH + H+ (R01513, EC 1.1.1.95). Catalysed by D-3-phosphoglycerate dehydrogenase / 2-oxoglutarate reductase: serA (BF30_1695).
2) 3-Phosphonooxypyruvate <=> O-Phospho-L-serine. O-Phospho-L-serine + 2-Oxoglutarate <=> 3-Phosphonooxypyruvate + L-Glutamate (R04173, EC 2.6.1.52). Catalysed by phosphoserine aminotransferase: BF30_102.
3) O-Phospho-L-serine => L-Serine. O-Phospho-L-serine + H2O <=> L-Serine + Orthophosphate (R00582, EC 3.1.3.3). Catalysed by phosphoserine phosphatase: BF30_310.

## Reaction sequence 9
1) Oxaloacetate + Acetyl-CoA => Citrate. Citrate + CoA <=> Acetyl-CoA + H2O + Oxaloacetate (R00351, EC 2.3.3.1). Catalysed by citrate synthase: gltA (BF30_1199).
2) Citrate => Isocitrate. Citrate <=> cis-Aconitate + H2O (R01325, EC 4.2.1.3). Catalysed by aconitate hydratase: acnA (BF30_1229). Then: Isocitrate <=> cis-Aconitate + H2O (R01900, EC 4.2.1.3). Catalysed by aconitate hydratase: acnA. Alternatively: Citrate <=> Isocitrate (R01324, EC 4.2.1.3). Catalysed by aconitate hydratase: acnA.
3) Isocitrate => 2-Oxoglutarate. Isocitrate + NADP+ <=> Oxalosuccinate + NADPH + H+ (R01899, EC 1.1.1.42). Catalysed by isocitrate dehydrogenase: BF30_1488. Then: Oxalosuccinate <=> 2-Oxoglutarate + CO2 (R00268, EC 1.1.1.42). Catalysed by isocitrate dehydrogenase: BF30_1488. Alternatively: Isocitrate + NADP+ <=> 2-Oxoglutarate + CO2 + NADPH + H+ (R00267, EC 1.1.1.42). Catalysed by isocitrate dehydrogenase: BF30_1488.

## Reaction sequence 10
1) L-Glutamate => L-Glutamyl 5-phosphate. ATP + L-Glutamate <=> ADP + L-Glutamyl 5-phosphate (R00239, EC 2.7.2.11). Catalysed by glutamate 5-kinase: proB (BF30_811).
2) L-Glutamyl 5-phosphate => L-Glutamate 5-semialdehyde. L-Glutamate 5-semialdehyde + Orthophosphate + NADP+ <=> L-Glutamyl 5-phosphate + NADPH + H+ (R03313, EC 1.2.1.41). Catalysed by glutamate-5-semialdehyde dehydrogenase: proA (BF30_810).
3) L-Glutamate 5-semialdehyde => (S)-1-Pyrroline-5-carboxylate. L-Glutamate 5-semialdehyde <=> (S)-1-Pyrroline-5-carboxylate + H2O (R03314). Non-enzymatic.
4) (S)-1-Pyrroline-5-carboxylate => L-Proline. L-Proline + NADP+ <=> (S)-1-Pyrroline-5-carboxylate + NADPH + H+ (R01251, EC 1.5.1.2). Catalysed by pyrroline-5-carboxylate reductase: proC (BF30_1455).

## Reaction sequence 11
1) Carbamoyl phosphate + L-Ornithine => L-Citrulline. Carbamoyl phosphate + L-Ornithine <=> Orthophosphate + L-Citrulline (R01398, EC 2.1.3.3). Catalysed by ornithine carbamoyltransferase: argF (BF30_758).
2) L-Citrulline + L-Aspartate => N-(L-Arginino)succinate. ATP + L-Citrulline + L-Aspartate <=> AMP + Diphosphate + N-(L-Arginino)succinate (R01954, EC 6.3.4.5). Catalysed by argininosuccinate synthase: argG (BF30_751).
3) N-(L-Arginino)succinate => L-Arginine + Fumarate. N-(L-Arginino)succinate <=> Fumarate + L-Arginine (R01086, EC 4.3.2.1). Catalysed by argininosuccinate lyase: argH (BF30_752).

## Reaction sequence 12
1) L-Serine => O-Acetyl-L-serine. L-Serine + Acetyl-CoA <=> O-Acetyl-L-serine + CoA (R00586, EC 2.3.1.30). Catalysed by serine O-acetyltransferase: BF30_802.
2) O-Acetyl-L-serine + Hydrogen sulfide => L-Cysteine. O-Acetyl-L-serine + Hydrogen sulfide <=> L-Cysteine + Acetate (R00897, EC 2.5.1.47). Catalysed by cysteine synthase: cysK (BF30_800).

## Reaction sequence 13 (genes listed for only part of it)
1) L-Aspartate => 4-Phospho-L-aspartate. Reaction R00480 (BF30_1098, BF30_1156, BF30_489), as in step 1 of reaction sequence 6.
2) 4-Phospho-L-aspartate => L-Aspartate 4-semialdehyde. Reaction R02291 (asd), as in step 2 of reaction sequence 6.
3) L-Aspartate 4-semialdehyde => (2S,4S)-4-Hydroxy-2,3,4,5-tetrahydrodipicolinate. L-Aspartate 4-semialdehyde + Pyruvate <=> (2S,4S)-4-Hydroxy-2,3,4,5-tetrahydrodipicolinate + H2O (R10147, EC 4.3.3.7). Catalysed by 4-hydroxy-tetrahydrodipicolinate synthase: dapA (BF30_1100).
4) (2S,4S)-4-Hydroxy-2,3,4,5-tetrahydrodipicolinate => 2,3,4,5-Tetrahydrodipicolinate. 2,3,4,5-Tetrahydrodipicolinate + NAD+ + H2O <=> (2S,4S)-4-Hydroxy-2,3,4,5-tetrahydrodipicolinate + NADH + H+ (R04198, EC 1.17.1.8). Catalysed by 4-hydroxy-tetrahydrodipicolinate reductase: BF30_1099. Alternatively: 2,3,4,5-Tetrahydrodipicolinate + NADP+ + H2O <=> (2S,4S)-4-Hydroxy-2,3,4,5-tetrahydrodipicolinate + NADPH + H+ (R04199, EC 1.17.1.8). Catalysed by 4-hydroxy-tetrahydrodipicolinate reductase: BF30_1099.
5) 2,3,4,5-Tetrahydrodipicolinate => N-Succinyl-2-L-amino-6-oxoheptanedioate. Succinyl-CoA + 2,3,4,5-Tetrahydrodipicolinate + H2O <=> CoA + N-Succinyl-2-L-amino-6-oxoheptanedioate (R04365, EC 2.3.1.117). Catalysed by 2,3,4,5-tetrahydropyridine-2,6-dicarboxylate N-succinyltransferase: BF30_1101.
6) N-Succinyl-2-L-amino-6-oxoheptanedioate => N-Succinyl-LL-2,6-diaminoheptanedioate. Reaction R04475. No gene is listed for this step.
7) N-Succinyl-LL-2,6-diaminoheptanedioate => LL-2,6-Diaminoheptanedioate. Reaction R02734. No gene is listed for this step.
8) LL-2,6-Diaminoheptanedioate => meso-2,6-Diaminoheptanedioate. Reaction R02735. No gene is listed for this step.
9) meso-2,6-Diaminoheptanedioate => L-Lysine. meso-2,6-Diaminoheptanedioate <=> L-Lysine + CO2 (R00451, EC 4.1.1.20). Catalysed by diaminopimelate decarboxylase: BF30_1102, lysA (BF30_1351).

## Reaction sequence 14 (genes listed for only part of it)
1) L-Glutamate => N-Acetyl-L-glutamate. Acetyl-CoA + L-Glutamate <=> CoA + N-Acetyl-L-glutamate (R00259, EC 2.3.1.1). Catalysed by glutamate N-acetyltransferase / amino-acid N-acetyltransferase: argJ (BF30_756).
2) N-Acetyl-L-glutamate => N-Acetyl-L-glutamate 5-phosphate. ATP + N-Acetyl-L-glutamate <=> ADP + N-Acetyl-L-glutamate 5-phosphate (R02649, EC 2.7.2.8). Catalysed by acetylglutamate kinase: argB (BF30_757).
3) N-Acetyl-L-glutamate 5-phosphate => N-Acetyl-L-glutamate 5-semialdehyde. N-Acetyl-L-glutamate 5-semialdehyde + Orthophosphate + NADP+ <=> N-Acetyl-L-glutamate 5-phosphate + NADPH + H+ (R03443, EC 1.2.1.38). Catalysed by N-acetyl-gamma-glutamyl-phosphate reductase: argC (BF30_755).
4) N-Acetyl-L-glutamate 5-semialdehyde => N-Acetylornithine. Reaction R02283. No gene is listed for this step.
5) N-Acetylornithine => L-Ornithine. N-Acetylornithine + L-Glutamate <=> L-Ornithine + N-Acetyl-L-glutamate (R02282, EC 2.3.1.35). Catalysed by glutamate N-acetyltransferase / amino-acid N-acetyltransferase: argJ.

## Reaction sequence 15
1) Chorismate <=> Prephenate (R01715, EC 5.4.99.5). Catalysed by chorismate mutase: BF30_993; chorismate mutase: aroH (BF30_668).
2) Prephenate => Phenylpyruvate. Prephenate <=> Phenylpyruvate + H2O + CO2 (R01373, EC 4.2.1.51, 4.2.1.91). Catalysed by cyclohexadienyl dehydratase: BF30_837; prephenate dehydratase: BF30_304.
3) Phenylpyruvate => L-Phenylalanine. L-Phenylalanine + 2-Oxoglutarate <=> Phenylpyruvate + L-Glutamate (R00694, EC 2.6.1.1, 2.6.1.9). Catalysed by aspartate aminotransferase: BF30_1103, BF30_185, BF30_618; histidinol-phosphate aminotransferase: hisC.

## Reaction sequence 16
1) Chorismate => Prephenate. Reaction R01715 (BF30_993, aroH), as in step 1 of reaction sequence 15.
2) Prephenate => 3-(4-Hydroxyphenyl)pyruvate. Prephenate + NAD+ <=> 3-(4-Hydroxyphenyl)pyruvate + CO2 + NADH + H+ (R01728, EC 1.3.1.12). Catalysed by prephenate dehydrogenase: BF30_989.
3) 3-(4-Hydroxyphenyl)pyruvate => L-Tyrosine. L-Tyrosine + 2-Oxoglutarate <=> 3-(4-Hydroxyphenyl)pyruvate + L-Glutamate (R00734, EC 2.6.1.1, 2.6.1.9). Catalysed by aspartate aminotransferase: BF30_1103, BF30_185, BF30_618; histidinol-phosphate aminotransferase: hisC.

## Reaction sequence 17 (genes listed for only part of it)
1) Pyruvate => (R)-2-Methylmalate. Reaction R07399. No gene is listed for this step.
2) (R)-2-Methylmalate => 2-Methylmaleate. (R)-2-Methylmalate <=> 2-Methylmaleate + H2O (R03896, EC 4.2.1.35). Catalysed by 3-isopropylmalate/(R)-2-methylmalate dehydratase large subunit: leuC (BF30_980); 3-isopropylmalate/(R)-2-methylmalate dehydratase small subunit: leuD (BF30_981).
3) 2-Methylmaleate => D-erythro-3-Methylmalate. 2-Methylmaleate + H2O <=> D-erythro-3-Methylmalate (R03898, EC 4.2.1.35). Catalysed by 3-isopropylmalate/(R)-2-methylmalate dehydratase large subunit: leuC; 3-isopropylmalate/(R)-2-methylmalate dehydratase small subunit: leuD.
4) D-erythro-3-Methylmalate => 2-Oxobutanoate. 2-Oxobutanoate + CO2 + NADH + H+ <=> D-erythro-3-Methylmalate + NAD+ (R00994, EC 1.1.1.85). Catalysed by 3-isopropylmalate dehydrogenase: leuB (BF30_982).

## Further reactions
L-Homoserine => O-Succinyl-L-homoserine. Succinyl-CoA + L-Homoserine <=> CoA + O-Succinyl-L-homoserine (R01777, EC 2.3.1.46). Catalysed by homoserine O-succinyltransferase/O-acetyltransferase: BF30_509.
L-Methionine => S-Adenosyl-L-methionine. Orthophosphate + Diphosphate + S-Adenosyl-L-methionine <=> ATP + L-Methionine + H2O (R00177, EC 2.5.1.6). Catalysed by S-adenosylmethionine synthetase: metK (BF30_1290).
L-Arginine => L-Ornithine + Urea. L-Arginine + H2O <=> L-Ornithine + Urea (R00551, EC 3.5.3.1). Catalysed by arginase: BF30_1478.
D-Fructose 1,6-bisphosphate <=> D-Glyceraldehyde 3-phosphate. D-Fructose 1,6-bisphosphate <=> Glycerone phosphate + D-Glyceraldehyde 3-phosphate (R01068, EC 4.1.2.13). Catalysed by fructose-bisphosphate aldolase, class II: fba (BF30_1614).
L-Arogenate => L-Phenylalanine. L-Arogenate <=> L-Phenylalanine + H2O + CO2 (R00691, EC 4.2.1.51, 4.2.1.91). Catalysed by cyclohexadienyl dehydratase: BF30_837; prephenate dehydratase: BF30_304.
D-Ribose 5-phosphate => 5-Phospho-alpha-D-ribose 1-diphosphate. ATP + D-Ribose 5-phosphate <=> AMP + 5-Phospho-alpha-D-ribose 1-diphosphate (R01049, EC 2.7.6.1). Catalysed by ribose-phosphate pyrophosphokinase: prs (BF30_1852).
L-Aspartate 4-semialdehyde => L-2,4-Diaminobutanoate. L-Glutamate + L-Aspartate 4-semialdehyde <=> 2-Oxoglutarate + L-2,4-Diaminobutanoate (R06977, EC 2.6.1.76). Catalysed by diaminobutyrate-2-oxoglutarate transaminase: BF30_1155.
3-Methyl-2-oxobutanoic acid => alpha-Isopropylmalate. alpha-Isopropylmalate + CoA <=> Acetyl-CoA + 3-Methyl-2-oxobutanoic acid + H2O (R01213, EC 2.3.3.13). Catalysed by 2-isopropylmalate synthase: BF30_979.
alpha-Isopropylmalate => (2R,3S)-3-Isopropylmalate. (2R,3S)-3-Isopropylmalate <=> alpha-Isopropylmalate (R10170, EC 4.2.1.33). Catalysed by 3-isopropylmalate/(R)-2-methylmalate dehydratase large subunit: leuC; 3-isopropylmalate/(R)-2-methylmalate dehydratase small subunit: leuD.
(2R,3S)-3-Isopropylmalate => 4-Methyl-2-oxopentanoate. (2R,3S)-3-Isopropylmalate + NAD+ <=> 4-Methyl-2-oxopentanoate + CO2 + NADH + H+ (R10052, EC 1.1.1.85). Catalysed by 3-isopropylmalate dehydrogenase: leuB.
L-Aspartate <=> Oxaloacetate. L-Aspartate + 2-Oxoglutarate <=> Oxaloacetate + L-Glutamate (R00355, EC 2.6.1.1). Catalysed by aspartate aminotransferase: BF30_1103, BF30_185, BF30_618.
L-Aspartate => L-Alanine. L-Aspartate <=> L-Alanine + CO2 (R00397, EC 4.1.1.12). Catalysed by aspartate 4-decarboxylase: aspD (BF30_676).
L-Aspartate => L-Asparagine. ATP + L-Aspartate + L-Glutamine + H2O <=> AMP + Diphosphate + L-Asparagine + L-Glutamate (R00578, EC 6.3.5.4). Catalysed by asparagine synthase (glutamine-hydrolysing): asnB (BF30_1736).
L-Glutamate => L-Glutamine. ATP + L-Glutamate + Ammonia <=> ADP + Orthophosphate + L-Glutamine (R00253, EC 6.3.1.2). Catalysed by glutamine synthetase: gln1 (BF30_855).
L-Threonine <=> Glycine. L-Threonine <=> Glycine + Acetaldehyde (R00751, EC 4.1.2.48). Catalysed by threonine aldolase: BF30_278.
Glycine <=> L-Serine. 5,10-Methylenetetrahydrofolate + Glycine + H2O <=> Tetrahydrofolate + L-Serine (R00945, EC 2.1.2.1). Catalysed by glycine hydroxymethyltransferase: BF30_1688.
L-Serine => Pyruvate. L-Serine <=> Pyruvate + Ammonia (R00220, EC 4.3.1.17). Catalysed by L-serine dehydratase: BF30_301.
L-Ornithine => L-Proline. L-Ornithine <=> L-Proline + Ammonia (R00671, EC 4.3.1.12). Catalysed by ornithine cyclodeaminase: BF30_1477.
(S)-1-Pyrroline-5-carboxylate => L-Proline. L-Proline + NAD+ <=> (S)-1-Pyrroline-5-carboxylate + NADH + H+ (R01248, EC 1.5.1.2). Catalysed by pyrroline-5-carboxylate reductase: proC.
O-Phospho-L-serine => L-Cysteine. O-Phospho-L-serine + Hydrogen sulfide <=> L-Cysteine + Orthophosphate (R07274, EC 2.5.1.47). Catalysed by cysteine synthase: cysK.
L-Histidinol => L-Histidine. L-Histidinol + 2 NAD+ + H2O <=> L-Histidine + 2 NADH + 2 H+ (R01158, EC 1.1.1.23). Catalysed by histidinol dehydrogenase: hisD.
L-Leucine <=> 4-Methyl-2-oxopentanoate. L-Leucine + 2-Oxoglutarate <=> 4-Methyl-2-oxopentanoate + L-Glutamate (R01090, EC 2.6.1.42). Catalysed by branched-chain amino acid aminotransferase: ilvE.

This pathway is Biosynthesis of amino acids - Francisella philomiragia O#319-029.
KEGG pathway fpi01230
Class: Pathway map

This map presents a modular architecture of the biosynthesis pathways of twenty amino acids, which may be viewed as consisting of the core part and its extensions. The core part is the KEGG module for conversion of three-carbon compounds from glyceraldehyde-3P to pyruvate, together with the pathways around serine and glycine. This KEGG module is the most conserved one in the KEGG MODULE database and is found in almost all the completely sequenced genomes. The extensions are the pathways containing the reaction modules RM001, RM033, RM032, and RM002 for biosynthesis of branched-chain amino acids (left) and basic amino acids (bottom), and the pathways for biosynthesis of histidine and aromatic amino acids (top right). It is interesting to note that the so-called essential amino acids that cannot be synthesized in human and other organisms generally appear in these extensions. Furthermore, the bottom extension of basic amino acids appears to be most divergent containing multiple pathways for lysine biosynthesis and multiple gene sets for arginine biosynthesis.

## Modules complete in this genome
Valine/isoleucine biosynthesis, pyruvate => valine / 2-oxobutanoate => isoleucine (M00019)
Serine biosynthesis, glycerate-3P => serine (M00020)
Cysteine biosynthesis, serine => cysteine (M00021)
Shikimate pathway, phosphoenolpyruvate + erythrose-4P => chorismate (M00022)
Tryptophan biosynthesis, chorismate => tryptophan (M00023)
Histidine biosynthesis, PRPP => histidine (M00026)
Citrate cycle, first carbon oxidation, oxaloacetate => 2-oxoglutarate (M00010)
Glycolysis, core module involving three-carbon compounds (M00002)
PRPP biosynthesis, ribose-5P => PRPP (M00005)
Pentose phosphate pathway, non-oxidative phase, fructose-6P => ribose-5P (M00007)
Proline biosynthesis, glutamate => proline (M00015)
Threonine biosynthesis, aspartate => homoserine => threonine (M00018)
Leucine biosynthesis, 2-oxoisovalerate => 2-oxoisocaproate (M00432)
Arginine biosynthesis, ornithine => arginine (M00844)
